Reactions with no subsystem in Gardnerella vaginalis
Subsystem of 2702.424 (emmamglass/bacterialvaginosis_interactions), a genome-scale metabolic model of Gardnerella vaginalis. It holds 93 reactions and 39 genes.
The model names genes by KEGG entries, such as gva:HMPREF0424_0615. These are probably homologs, not this organism's own genes.

1. R05617_c (rxn31476_c)
   14 Farnesylfarnesylgeraniol + 37 1-4-Dihydroxy-2-naphthoate ⇌ 47 2dmmq7 + 27 CO2 + 14 PPi + 135 H+  (cytosol)
   Genes: gva:HMPREF0424_0615

2. Pled (rxn26310_c), EC 2.7.7.65
   2 GTP ⇌ cdiGMP + 2 PPi + 2 H+  (cytosol)
   Genes: mbu:Mbur_1899 or scl:sce8626 or pcay:FRD00_28285 or nap:C3L23_05350 or gba:J421_2715

3. Os03g0599800 protein (rxn21936_c), EC 5.4.99.30
   UDP-L-arabinofuranose ⇌ UDP-L-arabinose  (cytosol)
   Genes: gva:HMPREF0424_1179 or lacy:A4V08_23345

4. Monocarboxylic acid amide amidohydrolase (rxn06522_c), EC 3.5.1.4
   Monocarboxylic acid amide + H2O ⇌ Carboxylic acid + NH3  (cytosol)
   Genes: vei:Veis_0353 or lagg:B0E33_10030

5. biotin carboxylase (rxn34708_c), EC 6.3.4.14
   ATP + H2CO3 + Holo-[carboxylase] ⇌ Carboxybiotin-carboxyl-carrier protein + ADP + Phosphate + H+  (cytosol)
   Genes: gva:HMPREF0424_1199

6. ATP:adenylylsulfate 3'-phosphotransferase (rxn03372_c), EC 2.7.1.25
   Adenylylselenate + ATP ⇌ 3'-Phosphoadenylylselenate + ADP + H+  (cytosol)
   Genes: rpe:RPE_1761 or pmob:HG718_01310 or rpd:RPD_1153 or gak:X907_0578 or abq:ABAZ39_06030

7. tRNA-guanine:queuine tRNA-ribosyltransferase (rxn06485_c), EC 2.4.2.29
   Base Q + tRNA guanine ⇌ tRNA queuine + Guanine  (cytosol)
   Genes: gva:HMPREF0424_1343

8. O3-Acetyl-L-serine acetate-lyase (adding hydrogen sulfide) (rxn33241_c), EC 2.5.1.47, 2.5.1.49
   H2S2O3 + O-Acetyl-L-serine + trdrd ⇌ Sulfite + Acetate + H+ + L-Cysteine + trdox  (cytosol)
   Genes: gva:HMPREF0424_0549 or pfla:Pflav_073950

9. Citrate Oxaloacetate-Lyase (Forming Acetate From The Pro-S Carboxymethyl Group Of Citrate) (rxn00265_c), EC 4.1.3.6
   Citrate ⇌ Acetate + Oxaloacetate  (cytosol)

10. Hydrogen Sulfide Nadp Oxidoreductase (rxn31408_c)
   3 H2O + NADP + H2S ⇌ NADPH + 5 H+ + Sulfite  (cytosol)

11. Amp,Sulfite:Thioredoxin-Disulfide Oxidoreductase(Adenosine-5'-Phosphosulfate-Forming) (rxn05256_c), EC 1.8.4.10
   APS + trdrd ⇌ AMP + H+ + Sulfite + trdox  (cytosol)

12. biotin synthase (ala-L producing) (rxn10089_c)
   Dethiobiotin + L-Cysteine → L-Alanine + 2 H+ + BIOT  (cytosol)

13. N-Acetylmuramoyl-Ala amidohydrolase (rxn02875_c), EC 3.5.1.28
   N-Acetylmuramoyl-Ala + H2O ⇌ N-Acetyl-D-muramoate + L-Alanine  (cytosol)
   Genes: lagl:BEN83_03485 or cth:Cthe_0605 or aur:HMPREF9243_1865

14. aminopeptidase (ala-gln) (rxn30241_c)
   L-ala-L-gln + H2O ⇌ L-Alanine + L-Glutamine  (cytosol)

15. aminopeptidase (ala-his) (rxn30239_c)
   L-ala-L-his + H2O ⇌ L-Histidine + L-Alanine  (cytosol)

16. Protein biosynthesis (protein_rxn)
   0.5 L-Lysine + 0.05 L-Tryptophan + 0.5 L-Alanine + 0.25 L-Arginine + 0.5 L-Asparagine + 0.5 L-Aspartate + 0.05 L-Cysteine + 0.25 L-Glutamine + 0.5 L-Glutamate + 0.5 Glycine + 0.05 L-Histidine + 0.5 L-Isoleucine + 0.5 L-Leucine + 0.25 L-Methionine + 0.5 L-Phenylalanine + 0.25 L-Proline + 0.5 L-Serine + 0.5 L-Threonine + 0.25 L-Tyrosine + 0.5 L-Valine + H2O + 20 ATP → Protein biosynthesis + 20 ADP + 20 Phosphate  (cytosol)

17. Biomass Reaction (biomass_GmPos)
   0.4 Protein biosynthesis + 0.15 RNA transcription + 0.05 DNA replication + 0.05 Lipid + 0.2 Cell Wall polymer + 0.2 Cofactor Pool + 20 H2O + 20 ATP → Biomass + 20 ADP + 20 Phosphate  (cytosol)

18. aminopeptidase (ala-leu) (rxn30240_c)
   L-ala-L-leu + H2O ⇌ L-Alanine + L-Leucine  (cytosol)

19. aminopeptidase (met-ala) (rxn30247_c)
   L-met-L-ala + H2O ⇌ L-Alanine + L-Methionine  (cytosol)

20. para-aminobenzoate synthetase component II (rxn11258_c)
   L-Glutamine + Chorismate → Pyruvate + L-Glutamate + H+ + ABEE  (cytosol)

21. (S)-2-Acetolactate pyruvate-lyase (carboxylating) (rxn34626_c), EC 2.2.1.6
   2-Hydroxyethyl-ThPP + Pyruvate ⇌ (2S)-2-hydroxy-2-methyl-3-oxobutanoate + TPP  (cytosol)
   Genes: gva:HMPREF0424_1043

22. (S)-2-Aceto-2-hydroxybutanoate pyruvate-lyase (carboxylating) (rxn31792_c), EC 2.2.1.6
   2-Oxobutyrate + 2-Hydroxyethyl-ThPP ⇌ 2-Aceto-2-hydroxybutanoate + TPP  (cytosol)
   Genes: gva:HMPREF0424_1043

23. 2-Acetolactate pyruvate-lyase (carboxylating) (rxn33391_c), EC 2.2.1.6
   Pyruvate + 2-Hydroxyethyl-ThPP ⇌ TPP + ALCTT  (cytosol)
   Genes: gva:HMPREF0424_1043

24. Pyruvate Oxidase (2) (rxn10878_c)
   H2O + 1.5 O2 + Phosphate + Pyruvate + H+ ⇌ CO2 + 2 H2O2 + Acetylphosphate  (cytosol)

25. Cofactor Pool (cofactor_rxn)
   0.005 ABEE + 0.005 Na+ + 0.005 Ca2+ + 0.005 K+ + 0.005 BIOT + 0.005 PAN + 0.005 Pyridoxol + 0.005 Folate + 0.005 Nicotinamide + 0.005 Riboflavin + 0.005 Thiamin + 0.005 Co2+ + 0.005 Mn2+ + 0.005 Mg + 0.005 Fe2+ + 0.005 Cl- + 0.005 Acetyl-CoA + 0.0005 CoA + 0.0005 FAD + 0.005 NAD + 0.005 NADH + 0.005 NADP + 0.005 NADPH + 0.005 ATP + 0.005 ADP + 0.5 Phosphate + 0.005 PPi + 0.005 GTP + 0.005 GDP → Cofactor Pool  (cytosol)

26. Fructokinase (rxn33497_c), EC 2.7.1.1, 2.7.1.4
   ATP + D-Fructose ⇌ ADP + H+ + D-fructose-6-phosphate  (cytosol)
   Genes: gva:HMPREF0424_0462

27. Glucose 6-Phosphate Dehydrogenase (G6P-A) (rxn35355_c), EC 1.1.1.49
   NADP + 6-O-phosphonato-alpha-D-glucopyranose ⇌ NADPH + H+ + 6-phospho-D-glucono-1-5-lactone  (cytosol)
   Genes: gva:HMPREF0424_0185

28. Alpha-Amylase, Amy3, Putative / 1,4-Alpha-D-Glucan Glucanohydrolase, Putative (rxn31228_c), EC 3.2.1.1
   Starch ⇌ Dextrin  (cytosol)
   Genes: gva:HMPREF0424_1294 or gva:HMPREF0424_0609

29. dTDPglucose 4-epimerase (rxn32605_c), EC 5.1.3.2
   dTDPglucose ⇌ dTDP-galactose  (cytosol)
   Genes: gva:HMPREF0424_1119

30. CTP:tRNA cytidylyltransferase (rxn16221_c), EC 2.7.7.72
   tRNA with a 3' cytidine + CTP ⇌ tRNA with a 3' CC + PPi + H+  (cytosol)
   Genes: chu:CHU_2535

31. ATP:tRNA adenylyltransferase (rxn16223_c), EC 2.7.7.72
   tRNA with a 3' CC + ATP ⇌ tRNA with a 3' CCA end + PPi + H+  (cytosol)
   Genes: chu:CHU_2535

32. Atp:L-Selenomethione S-Adenosyltransferase (rxn03264_c), EC 2.5.1.6
   H2O + ATP + Selenomethionine ⇌ Se-Adenosylselenomethionine + Phosphate + PPi + H+  (cytosol)
   Genes: gva:HMPREF0424_0913

33. precorrin-6Y C5,15-methyltransferase (decarboxylating) (rxn04051_c), EC 2.1.1.132
   Cobalt-precorrin 6B + 2 S-Adenosyl-L-methionine ⇌ Cobalt-precorrin 8 + CO2 + 2 S-Adenosyl-homocysteine + H+  (cytosol)
   Genes: lmh:LMHCC_1455

34. ATP:N-acetyl-D-glucosamine 1-phosphotransferase (rxn15882_c), EC 2.7.1.162
   ATP + N-Acetyl-beta-D-glucosamine ⇌ 2-acetamido-2-deoxy-1-O-phosphonato-alpha-D-glucopyranose + ADP + H+  (cytosol)
   Genes: mro:MROS_1678

35. (5-L-Glutamyl)-Peptide:Se-Methylselenocysteine 5-Glutamyltransferase (rxn06817_c), EC 2.3.2.2
   Se-Methylselenocysteine + (5-L-Glutamyl)-peptide ⇌ 5-L-Glutamyl-Se-methylselenocysteine + Peptide  (cytosol)
   Genes: hpaz:K756_11830

36. gamma-glutamyltranspeptidase family protein (rxn31675_c), EC 2.3.2.2
   Leukotriene C4 + H2O ⇌ LTD4 + 2-Aminoglutaric acid  (cytosol)
   Genes: hpaz:K756_11830

37. Gamma Glutamyl Beta Aminopropiononitrile Amidohydrolase (rxn31443_c)
   2-Aminoglutaric acid + H+ + L-3-Cyanoalanine → gamma-Glutamyl-3-aminopropiononitrile + H2O + CO2  (cytosol)
   Genes: hpaz:K756_11830

38. Cyanoglycoside glucohydrolase (rxn32425_c), EC 3.2.1.21
   Cyanoglycoside + H2O ⇌ Cyanohydrin + D-Glucose  (cytosol)
   Genes: noa:BKM31_32915

39. B-Galactosidase (rxn29965_c), EC 3.2.1.108, 3.2.1.23
   Galactose + D-Glucose → LACT + H2O  (cytosol)
   Genes: bbf:BBB_0459 or bbp:BBPR_0482

40. RNA transcription (rna_rxn)
   0.5 CTP + 0.5 UTP + 2 ATP + 0.5 GTP + H2O → RNA transcription + 2 ADP + 2 Phosphate + PPi  (cytosol)

41. Nicotinate Nucleotide Pyrophosphate Phosphoribosyltransferase Carboxylating (rxn31437_c)
   3 Quinolinate + H+ + 5 PRPP → 6 PPi + 13 CO + 3 Nicotinate ribonucleotide  (cytosol)

42. Decaprenyl diphosphate synthase (rxn39069_c)
   7 Isopentenyldiphosphate + Farnesyldiphosphate ⇌ (E,E,E,E,E,E,E,Z,Z) Decaprenyl diphosphate + 7 PPi + 7 H+  (cytosol)

43. undecaprenyl-diphosphate synthase (rxn30323_c)
   (E,E,E,E,E,E,E,Z,Z) Decaprenyl diphosphate + Isopentenyldiphosphate ⇌ PPi + H+ + Bactoprenyl diphosphate  (cytosol)

44. aminopeptidase (pro-gly) (rxn08133_c), EC 3.4.11.2
   L-Prolinylglycine + H2O → Glycine + 2 H+ + L-Proline  (cytosol)

45. Ornithine Ketoacid Aminotransferase (rxn38906_c), EC 2.6.1.13
   Glyoxalate + Ornithine ⇌ Glycine + L-Glutamate5-semialdehyde  (cytosol)

46. Threonine dehydrogenase (rxn13847_c)
   Acetyl-CoA + Glycine + H2 → CoA + L-Threonine  (cytosol)

47. palmitoyl-UDP-glucosyltransferase (monoglucosyl) (rxn10280_c)
   1,2-Diacyl-sn-glycerol dihexadecanoyl + UDP-glucose ⇌ Monoglucosyl-1,2 dipalmitoylglycerol + UDP  (cytosol)

48. Lipid composition (lipid_rxn)
   0.005 Phosphatidylglycerophosphate ditetradecanoyl + 0.005 Phosphatidylglycerophosphate dihexadecanoyl + 0.005 Diglucosyl-1,2 dipalmitoylglycerol + 0.005 Phosphatidylglycerol dioctadecanoyl + 0.005 Diglucosyl-1,2 dimyristoylglycerol + 0.005 Monoglucosyl-1,2 dipalmitoylglycerol + 0.005 Monoglucosyl-1,2 dimyristoylglycerol → Lipid  (cytosol)

49. palmitoyl-UDP-glucosyltransferase (diglucosyl) (rxn10271_c)
   UDP-glucose + Monoglucosyl-1,2 dipalmitoylglycerol ⇌ UDP + Diglucosyl-1,2 dipalmitoylglycerol  (cytosol)

50. CDP-Diacylglycerol pyrophostatase (n-C14:0) (rxn08200_c), EC 3.6.1.26
   CDP-1,2-ditetradecanoylglycerol + H2O ⇌ CMP + H+ + 1,2-ditetradecanoyl-sn-glycerol 3-phosphate  (cytosol)

51. myristoyl-1-acylglycerol-3-phosphate O-acyltransferase (rxn10212_c), EC 2.3.1.51
   Myristoyl-CoA + 1-tetradecanoyl-sn-glycerol 3-phosphate + H+ ⇌ 1,2-ditetradecanoyl-sn-glycerol 3-phosphate + CoA  (cytosol)

52. diacylglycerol kinase (n-C14:0) (rxn08295_c), EC 2.7.1.107
   ATP + 1,2-Diacyl-sn-glycerol ditetradecanoyl ⇌ ADP + 1,2-ditetradecanoyl-sn-glycerol 3-phosphate  (cytosol)

53. CTP:Sedoheptulose 7-phosphate 1-phosphotransferase (rxn01346_c), EC 2.7.1.11
   CTP + Sedoheptulose7-phosphate ⇌ H+ + CDP + Sedoheptulose 1,7-bisphosphate  (cytosol)

54. UTP:Sedoheptulose 7-phosphate 1-phosphotransferase (rxn01347_c), EC 2.7.1.11
   UTP + Sedoheptulose7-phosphate ⇌ UDP + H+ + Sedoheptulose 1,7-bisphosphate  (cytosol)

55. Protoporphyrinogen oxidase (rxn28460_c), EC 1.3.3.4
   3 O2 + 6 H+ + ProtoporphyrinogenIX ⇌ 6 H2O + Protoporphyrin  (cytosol)

56. protoporphyrinogen oxidase anaerobic (rxn13893_c)
   ProtoporphyrinogenIX ⇌ 6 H+ + Protoporphyrin  (cytosol)

57. 5',5'''-P-1,P-4-tetraphosphate phosphorylase (rxn12854_c)
   ADP + GTP + H+ ⇌ H2O + Phosphate + AppppA  (cytosol)

58. (E)-Octaprenyl-Diphosphate:Isopentenyl-Diphosphate Octaprenyltranstransferase (rxn05028_c), EC 2.5.1.-, 2.5.1.84, 2.5.1.85
   Isopentenyldiphosphate + Farnesylfarnesylgeraniol → Solanesyl diphosphate + PPi + H+  (cytosol)

59. OPPSYN-RXN (rxn38904_c), EC 2.5.1.-
   Solanesyl diphosphate + Isopentenyldiphosphate → (2E,6E,10E,14E,18E,22E,26E,30E,34E)-3,7,11,15,19,23,27,31,35,39-decamethyltetraconta-2,6,10,14,18,22,26,30,34,38-decaen-1-yl diphosphate + PPi + H+  (cytosol)

60. undecaprenyl-diphosphate synthase (rxn30322_c)
   Isopentenyldiphosphate + (2E,6E,10E,14E,18E,22E,26E,30E,34E)-3,7,11,15,19,23,27,31,35,39-decamethyltetraconta-2,6,10,14,18,22,26,30,34,38-decaen-1-yl diphosphate → PPi + H+ + Bactoprenyl diphosphate  (cytosol)

61. Glycerol-3-Phosphate: Acyl-Coa Acyltransferase (16:0) (rxn10202_c), EC 2.3.1.15
   H+ + Glycerol-3-phosphate + Palmitoyl-CoA ⇌ CoA + 1-hexadecanoyl-sn-glycerol 3-phosphate  (cytosol)

62. palmitoyl-1-acylglycerol-3-phosphate O-acyltransferase (rxn10211_c), EC 2.3.1.51
   1-hexadecanoyl-sn-glycerol 3-phosphate + Palmitoyl-CoA ⇌ 1,2-dihexadecanoyl-sn-glycerol 3-phosphate + CoA  (cytosol)

63. CDP-Diacylglycerol pyrophostatase (n-C16:0) (rxn08202_c), EC 3.6.1.26
   CDP-1,2-dihexadecanoylglycerol + H2O ⇌ CMP + H+ + 1,2-dihexadecanoyl-sn-glycerol 3-phosphate  (cytosol)

64. diacylglycerol kinase (n-C16:0) (rxn34879_c), EC 2.7.1.107
   ATP + 1,2-Diacyl-sn-glycerol dihexadecanoyl ⇌ ADP + 1,2-dihexadecanoyl-sn-glycerol 3-phosphate  (cytosol)

65. Aldehyde Dehydrogenase [Nad(P)+] (rxn36497_c), EC 1.2.1.3, 1.2.1.5
   octanoate + NADH → alpha-Tolualdehyde + H2O + NAD + 6 H+  (cytosol)

66. Myristicoyl-CoA desaturase (n-C14:0CoA -> n-C14:1CoA) (rxn09460_c)
   NADPH + O2 + 2 H+ + Myristoyl-CoA ⇌ 2 H2O + NADP + Tetradecenoyl-CoA  (cytosol)

67. Fatty acid oxidation (double bond on odd num. carbon), peroxisomal (rxn09471_c)
   Tetradecenoyl-CoA + 6 H2O + 6 NAD + 5 O2 + 6 CoA ⇌ 6 NADH + 7 Acetyl-CoA + 5 H2O2 + 7 H+  (cytosol)

68. fatty acid oxidation (tetradecansoyl-CoA), peroxisomal (rxn09463_c)
   Lignoceroyl-CoA + 3 H2O + 3 NAD + 3 O2 + 3 CoA ⇌ strcoa + 3 NADH + 3 Acetyl-CoA + 3 H2O2 + 3 H+  (cytosol)

69. stearoyl-1-acylglycerol-3-phosphate O-acyltransferase (rxn10213_c), EC 2.3.1.51
   1-octadecanoyl-sn-glycerol 3-phosphate + H+ + strcoa ⇌ CoA + 1,2-dioctadecanoyl-sn-glycerol 3-phosphate  (cytosol)

70. cardiolipin hydrolase (periplasm, n-C18:0) (rxn08224_c)
   cardiolipin tetraoctadecanoyl + H2O ⇌ 1,2-dioctadecanoyl-sn-glycerol 3-phosphate + Phosphatidylglycerol dioctadecanoyl  (cytosol)

71. cardiolipin synthase (periplasmic, n-C18:0) (rxn08231_c)
   2 Phosphatidylglycerol dioctadecanoyl ⇌ Glycerol + cardiolipin tetraoctadecanoyl  (cytosol)

72. Phosphatidylglycerol synthase (n-C14:0) (rxn09109_c), EC 2.7.8.5
   Glycerol-3-phosphate + CDP-1,2-ditetradecanoylglycerol ⇌ CMP + Phosphatidylglycerophosphate ditetradecanoyl  (cytosol)

73. rxn41598_c, EC 1.18.6.2
   40 H2O + 40 ATP + N2 + 12 Reduced-ferredoxins ⇌ 40 ADP + 40 Phosphate + 2 NH3 + 26 H+ + 3 H2 + 12 Oxidized-ferredoxins  (cytosol)

74. nitrogenase (rxn10580_c)
   N2 + 32 H2O + 32 ATP + 8 ferredoxin (reduced) 2[4Fe-4S] ⇌ H2 + 32 ADP + 32 Phosphate + 2 NH3 + 22 H+ + 8 ferredoxin (oxidized) 2[4Fe-4S]  (cytosol)

75. indolepyruvate ferredoxin oxidoreductase (phenylpyvurate) (rxn10562_c)
   2 ferredoxin (oxidized) 2[4Fe-4S] + CoA + Phenylpyruvate ⇌ 2 ferredoxin (reduced) 2[4Fe-4S] + CO2 + H+ + Phenylacetyl-CoA  (cytosol)

76. UDP-N-acetylmuramate:L-alanyl-gamma-D-glutamyl-meso-diaminopimelate-D-alanine ligase (rxn09360_c)
   ATP + UDP-MurNAc + L-alanine-D-glutamate-meso-2,6-diaminoheptanedioate-D-alanine ⇌ ADP + Phosphate + H+ + UDP-N-acetylmuramoyl-L-alanyl-D-gamma-glutamyl-meso-2,6-diaminopimelate-D-alanine  (cytosol)

77. UDP-N-acetylmuramoyl-L-alanyl-D-gamma-glutamyl-meso-2,6-diaminopimelate-D-alanine L,D-carboxypeptidase (rxn09359_c)
   UDP-N-acetylmuramoyl-L-alanyl-D-gamma-glutamyl-meso-2,6-diaminopimelate-D-alanine + H2O ⇌ D-Alanine + UDP-N-acetylmuramoyl-L-alanyl-D-gamma-glutamyl-meso-2-6-diaminopimelate  (cytosol)

78. fatty-acid--CoA ligase (n-C24:0), peroxisomal (rxn09446_c)
   ATP + CoA + tetracosanoate → Lignoceroyl-CoA + PPi + AMP + H+  (cytosol)

79. Teichoic acid biosynthesis (teichoicacid_rxn)
   N-Acetyl-beta-D-mannosaminyl-1,4-N-acetyl-D- glucosaminyldiphosphoundecaprenol + CDPglycerol → CMP + Teichoic acid  (cytosol)

80. Gram positive cell wall biosynthesis (GmPos_cellwall)
   0.05 Teichoic acid + 1.5 generic peptidoglycan (mass) → Cell Wall polymer  (cytosol)

81. Hydrogen selenide:NADP+ oxidoreductase (rxn06418_c), EC 1.8.1.2
   3 H2O + 3 NADPH + Selenide ⇌ 3 NADP + 10 H+ + Selenite  (cytosol)

82. Hydrogen-sulfide:ferredoxin oxidoreductase (rxn11987_c), EC 1.8.7.1
   3 H2O + Selenide + 6 Oxidizedferredoxin ⇌ 7 H+ + Selenite + 6 Reducedferredoxin  (cytosol)

83. myristoyl-UDP-glucosyltransferase (monoglucosyl) (rxn10281_c)
   1,2-Diacyl-sn-glycerol ditetradecanoyl + UDP-glucose ⇌ UDP + Monoglucosyl-1,2 dimyristoylglycerol  (cytosol)

84. myristoyl-UDP-glucosyltransferase (diglucosyl) (rxn10272_c)
   Monoglucosyl-1,2 dimyristoylglycerol + UDP-glucose ⇌ Diglucosyl-1,2 dimyristoylglycerol + UDP  (cytosol)

85. Sodium Pump (rxn18910_c), EC 3.6.3.9, 7.2.2.l
   H2O [extracellular] + ATP [cytosol] + 2 K+ [extracellular] + 3 Na+ [extracellular] ⇌ ADP [cytosol] + Phosphate [cytosol] + H+ [cytosol] + 2 K+ [cytosol] + 3 Na+ [cytosol]

86. Peptidoglycan synthesis (peptidoglycan_rxn)
   Undecaprenyl-diphospho-N-acetylmuramoyl-(N-acetylglucosamine)-L-alanyl-gamma-D-glutamyl-L-lysyl-D-alanyl-D-alanine + Undecaprenyl-diphospho-N-acetylmuramoyl--N-acetylglucosamine-L-ala-D-glu-meso-2-6-diaminopimeloyl-D-ala-D-ala + 4 ATP + H2O → generic peptidoglycan (mass) + Bactoprenyl diphosphate + 0.5 D-Alanine + 4 ADP + 4 Phosphate  (cytosol)

87. DNA replication (dna_rxn)
   dATP + 0.5 dCTP + TTP + 0.5 dGTP + 4 ATP + H2O → DNA replication + 4 ADP + 4 Phosphate + PPi  (cytosol)

88. RXN-5741 (rxn24110_c), EC 6.2.1.20, 6.2.1.47
   ATP + octanoate + ACP ⇌ PPi + AMP + H+ + Octanoyl-ACP  (cytosol)

89. rxn11511 (rxn11511_c), EC 3.5.-.-
   H2O + Fructoselysine 6-phosphate ⇌ L-Lysine + D-glucose-6-phosphate  (cytosol)

90. myristoyl-glycerol-3-phosphate O-acyltransferase (rxn10203_c), EC 2.3.1.15
   Glycerol-3-phosphate + Myristoyl-CoA ⇌ CoA + 1-tetradecanoyl-sn-glycerol 3-phosphate  (cytosol)

91. Phosphatidylglycerol synthase (n-C16:0) (rxn09111_c), EC 2.7.8.5
   Glycerol-3-phosphate + CDP-1,2-dihexadecanoylglycerol ⇌ CMP + Phosphatidylglycerophosphate dihexadecanoyl  (cytosol)

92. AcylCarrierProteinSynthase (rxn21132_c)
   H2O + CoA → Adenosine 3-5-bisphosphate + 2 H+ + Phosphopantetheine  (cytosol)

93. 3'(2'),5'-BISPHOSPHATE-NUCLEOTIDASE-RXN (rxn32810_c), EC 3.1.3.7
   Adenosine 3-5-bisphosphate + H2O → Phosphate + AMP  (cytosol)
   Genes: gva:HMPREF0424_0442 or kst:KSMBR1_2007 or dal:Dalk_2742

Genes: gva:HMPREF0424_0615, mbu:Mbur_1899, scl:sce8626, pcay:FRD00_28285, nap:C3L23_05350, gba:J421_2715, gva:HMPREF0424_1179, lacy:A4V08_23345, vei:Veis_0353, lagg:B0E33_10030, gva:HMPREF0424_1199, rpe:RPE_1761, pmob:HG718_01310, rpd:RPD_1153, gak:X907_0578, abq:ABAZ39_06030, gva:HMPREF0424_1343, gva:HMPREF0424_0549, pfla:Pflav_073950, gva:HMPREF0424_0442, kst:KSMBR1_2007, dal:Dalk_2742, gva:HMPREF0424_0462, gva:HMPREF0424_0185, gva:HMPREF0424_1294, gva:HMPREF0424_0609, bbf:BBB_0459, bbp:BBPR_0482, gva:HMPREF0424_1119, lagl:BEN83_03485, cth:Cthe_0605, aur:HMPREF9243_1865, chu:CHU_2535, gva:HMPREF0424_0913, lmh:LMHCC_1455, mro:MROS_1678, hpaz:K756_11830, gva:HMPREF0424_1043, noa:BKM31_32915